A KEGG organism pathway
Organism: Neisseria meningitidis alpha14 (cnl strain) (Prokaryotes > Bacteria > Betaproteobacteria > Neisseria) (part 1 of 6)
Derived from the reference map by orthology, which does not show that the pathway is active here.

Reaction sequence 1
Step 1: Acetyl-[acyl-carrier protein] + Malonyl-[acyl-carrier protein] <=> Acetoacetyl-[acp]. Acetyl-[acyl-carrier protein] + Malonyl-[acyl-carrier protein] <=> Acetoacetyl-[acp] + CO2 + Acyl-carrier protein (R04355, EC 2.3.1.179). Catalysed by 3-oxoacyl-[acyl-carrier-protein] synthase II: fabF (NMO_1817).
Step 2: Acetoacetyl-[acp] <=> (3R)-3-Hydroxybutanoyl-[acyl-carrier protein]. (3R)-3-Hydroxybutanoyl-[acyl-carrier protein] + NADP+ <=> Acetoacetyl-[acp] + NADPH + H+ (R04533, EC 1.1.1.100). Catalysed by 3-oxoacyl-[acyl-carrier protein] reductase: fabG (NMO_0250).
Step 3: (3R)-3-Hydroxybutanoyl-[acyl-carrier protein] <=> But-2-enoyl-[acyl-carrier protein]. (3R)-3-Hydroxybutanoyl-[acyl-carrier protein] <=> But-2-enoyl-[acyl-carrier protein] + H2O (R04428, EC 4.2.1.59). Catalysed by 3-hydroxyacyl-[acyl-carrier-protein] dehydratase: fabZ (NMO_1859).
Step 4: But-2-enoyl-[acyl-carrier protein] <=> Butyryl-[acp]. Butyryl-[acp] + NAD+ <=> But-2-enoyl-[acyl-carrier protein] + NADH + H+ (R04429, EC 1.3.1.9). Catalysed by enoyl-[acyl-carrier protein] reductase I: fabI (NMO_1705). Alternatively: Butyryl-[acp] + NADP+ <=> But-2-enoyl-[acyl-carrier protein] + NADPH + H+ (R04430, EC 1.3.1.10). Catalysed by enoyl-[acyl-carrier protein] reductase I: fabI.
Step 5: Butyryl-[acp] + Malonyl-[acyl-carrier protein] <=> 3-Oxohexanoyl-[acp]. Butyryl-[acp] + Malonyl-[acyl-carrier protein] <=> 3-Oxohexanoyl-[acp] + CO2 + Acyl-carrier protein (R04952, EC 2.3.1.179). Catalysed by 3-oxoacyl-[acyl-carrier-protein] synthase II: fabF.
Step 6: 3-Oxohexanoyl-[acp] <=> (3R)-3-Hydroxyhexanoyl-[acyl-carrier protein]. (3R)-3-Hydroxyhexanoyl-[acyl-carrier protein] + NADP+ <=> 3-Oxohexanoyl-[acp] + NADPH + H+ (R04953, EC 1.1.1.100). Catalysed by 3-oxoacyl-[acyl-carrier protein] reductase: fabG.
Step 7: (3R)-3-Hydroxyhexanoyl-[acyl-carrier protein] <=> trans-Hex-2-enoyl-[acp]. (3R)-3-Hydroxyhexanoyl-[acyl-carrier protein] <=> trans-Hex-2-enoyl-[acp] + H2O (R04954, EC 4.2.1.59). Catalysed by 3-hydroxyacyl-[acyl-carrier-protein] dehydratase: fabZ.
Step 8: trans-Hex-2-enoyl-[acp] <=> Hexanoyl-[acp]. Hexanoyl-[acp] + NAD+ <=> trans-Hex-2-enoyl-[acp] + NADH + H+ (R04955, EC 1.3.1.9). Catalysed by enoyl-[acyl-carrier protein] reductase I: fabI. Alternatively: Hexanoyl-[acp] + NADP+ <=> trans-Hex-2-enoyl-[acp] + NADPH + H+ (R04956, EC 1.3.1.10). Catalysed by enoyl-[acyl-carrier protein] reductase I: fabI.
Step 9: Hexanoyl-[acp] + Malonyl-[acyl-carrier protein] <=> 3-Oxooctanoyl-[acp]. Hexanoyl-[acp] + Malonyl-[acyl-carrier protein] <=> 3-Oxooctanoyl-[acp] + CO2 + Acyl-carrier protein (R04957, EC 2.3.1.179). Catalysed by 3-oxoacyl-[acyl-carrier-protein] synthase II: fabF.
Step 10: 3-Oxooctanoyl-[acp] <=> (3R)-3-Hydroxyoctanoyl-[acyl-carrier protein]. (3R)-3-Hydroxyoctanoyl-[acyl-carrier protein] + NADP+ <=> 3-Oxooctanoyl-[acp] + NADPH + H+ (R04536, EC 1.1.1.100). Catalysed by 3-oxoacyl-[acyl-carrier protein] reductase: fabG.
Step 11: (3R)-3-Hydroxyoctanoyl-[acyl-carrier protein] <=> trans-Oct-2-enoyl-[acp]. (3R)-3-Hydroxyoctanoyl-[acyl-carrier protein] <=> trans-Oct-2-enoyl-[acp] + H2O (R04537, EC 4.2.1.59). Catalysed by 3-hydroxyacyl-[acyl-carrier-protein] dehydratase: fabZ.
Step 12: trans-Oct-2-enoyl-[acp] <=> Octanoyl-[acp]. Octanoyl-[acp] + NAD+ <=> trans-Oct-2-enoyl-[acp] + NADH + H+ (R04958, EC 1.3.1.9). Catalysed by enoyl-[acyl-carrier protein] reductase I: fabI. Alternatively: Octanoyl-[acp] + NADP+ <=> trans-Oct-2-enoyl-[acp] + NADPH + H+ (R04959, EC 1.3.1.10). Catalysed by enoyl-[acyl-carrier protein] reductase I: fabI.
Step 13: Octanoyl-[acp] + Malonyl-[acyl-carrier protein] <=> 3-Oxodecanoyl-[acp]. Octanoyl-[acp] + Malonyl-[acyl-carrier protein] <=> 3-Oxodecanoyl-[acp] + CO2 + Acyl-carrier protein (R04960, EC 2.3.1.179). Catalysed by 3-oxoacyl-[acyl-carrier-protein] synthase II: fabF.
Step 14: 3-Oxodecanoyl-[acp] <=> (3R)-3-Hydroxydecanoyl-[acyl-carrier protein]. (3R)-3-Hydroxydecanoyl-[acyl-carrier protein] + NADP+ <=> 3-Oxodecanoyl-[acp] + NADPH (R04534, EC 1.1.1.100). Catalysed by 3-oxoacyl-[acyl-carrier protein] reductase: fabG.
Step 15: (3R)-3-Hydroxydecanoyl-[acyl-carrier protein] <=> trans-Dec-2-enoyl-[acp]. (3R)-3-Hydroxydecanoyl-[acyl-carrier protein] <=> trans-Dec-2-enoyl-[acp] + H2O (R04535, EC 4.2.1.59). Catalysed by 3-hydroxyacyl-[acyl-carrier-protein] dehydratase: fabZ.
Step 16: trans-Dec-2-enoyl-[acp] <=> Decanoyl-[acp]. Decanoyl-[acp] + NAD+ <=> trans-Dec-2-enoyl-[acp] + NADH + H+ (R04961, EC 1.3.1.9). Catalysed by enoyl-[acyl-carrier protein] reductase I: fabI. Alternatively: Decanoyl-[acp] + NADP+ <=> trans-Dec-2-enoyl-[acp] + NADPH + H+ (R04962, EC 1.3.1.10). Catalysed by enoyl-[acyl-carrier protein] reductase I: fabI.
Step 17: Decanoyl-[acp] + Malonyl-[acyl-carrier protein] <=> 3-Oxododecanoyl-[acp]. Decanoyl-[acp] + Malonyl-[acyl-carrier protein] <=> 3-Oxododecanoyl-[acp] + CO2 + Acyl-carrier protein (R04963, EC 2.3.1.179). Catalysed by 3-oxoacyl-[acyl-carrier-protein] synthase II: fabF.
Step 18: 3-Oxododecanoyl-[acp] <=> (3R)-3-Hydroxydodecanoyl-[acyl-carrier protein]. (3R)-3-Hydroxydodecanoyl-[acyl-carrier protein] + NADP+ <=> 3-Oxododecanoyl-[acp] + NADPH + H+ (R04964, EC 1.1.1.100). Catalysed by 3-oxoacyl-[acyl-carrier protein] reductase: fabG.
Step 19: (3R)-3-Hydroxydodecanoyl-[acyl-carrier protein] <=> trans-Dodec-2-enoyl-[acp]. (3R)-3-Hydroxydodecanoyl-[acyl-carrier protein] <=> trans-Dodec-2-enoyl-[acp] + H2O (R04965, EC 4.2.1.59). Catalysed by 3-hydroxyacyl-[acyl-carrier-protein] dehydratase: fabZ.
Step 20: trans-Dodec-2-enoyl-[acp] <=> Dodecanoyl-[acyl-carrier protein]. Dodecanoyl-[acyl-carrier protein] + NAD+ <=> trans-Dodec-2-enoyl-[acp] + NADH + H+ (R04724, EC 1.3.1.9). Catalysed by enoyl-[acyl-carrier protein] reductase I: fabI. Alternatively: Dodecanoyl-[acyl-carrier protein] + NADP+ <=> trans-Dodec-2-enoyl-[acp] + NADPH + H+ (R04725, EC 1.3.1.10). Catalysed by enoyl-[acyl-carrier protein] reductase I: fabI.
Step 21: Dodecanoyl-[acyl-carrier protein] + Malonyl-[acyl-carrier protein] <=> 3-Oxotetradecanoyl-[acp]. Dodecanoyl-[acyl-carrier protein] + Malonyl-[acyl-carrier protein] <=> 3-Oxotetradecanoyl-[acp] + CO2 + Acyl-carrier protein (R04726, EC 2.3.1.179). Catalysed by 3-oxoacyl-[acyl-carrier-protein] synthase II: fabF.
Step 22: 3-Oxotetradecanoyl-[acp] <=> (3R)-3-Hydroxytetradecanoyl-[acyl-carrier protein]. (3R)-3-Hydroxytetradecanoyl-[acyl-carrier protein] + NADP+ <=> 3-Oxotetradecanoyl-[acp] + NADPH + H+ (R04566, EC 1.1.1.100). Catalysed by 3-oxoacyl-[acyl-carrier protein] reductase: fabG.
Step 23: (3R)-3-Hydroxytetradecanoyl-[acyl-carrier protein] <=> trans-Tetradec-2-enoyl-[acp]. (3R)-3-Hydroxytetradecanoyl-[acyl-carrier protein] <=> trans-Tetradec-2-enoyl-[acp] + H2O (R04568, EC 4.2.1.59). Catalysed by 3-hydroxyacyl-[acyl-carrier-protein] dehydratase: fabZ.
Step 24: trans-Tetradec-2-enoyl-[acp] <=> Tetradecanoyl-[acp]. Tetradecanoyl-[acp] + NAD+ <=> trans-Tetradec-2-enoyl-[acp] + NADH + H+ (R04966, EC 1.3.1.9). Catalysed by enoyl-[acyl-carrier protein] reductase I: fabI. Alternatively: Tetradecanoyl-[acp] + NADP+ <=> trans-Tetradec-2-enoyl-[acp] + NADPH + H+ (R04967, EC 1.3.1.10). Catalysed by enoyl-[acyl-carrier protein] reductase I: fabI.
Step 25: Tetradecanoyl-[acp] + Malonyl-[acyl-carrier protein] <=> 3-Oxohexadecanoyl-[acp]. Tetradecanoyl-[acp] + Malonyl-[acyl-carrier protein] <=> 3-Oxohexadecanoyl-[acp] + CO2 + Acyl-carrier protein (R04968, EC 2.3.1.179). Catalysed by 3-oxoacyl-[acyl-carrier-protein] synthase II: fabF.
Step 26: 3-Oxohexadecanoyl-[acp] <=> (3R)-3-Hydroxypalmitoyl-[acyl-carrier protein]. (3R)-3-Hydroxypalmitoyl-[acyl-carrier protein] + NADP+ <=> 3-Oxohexadecanoyl-[acp] + NADPH + H+ (R04543, EC 1.1.1.100). Catalysed by 3-oxoacyl-[acyl-carrier protein] reductase: fabG.
Step 27: (3R)-3-Hydroxypalmitoyl-[acyl-carrier protein] <=> trans-Hexadec-2-enoyl-[acp]. (3R)-3-Hydroxypalmitoyl-[acyl-carrier protein] <=> trans-Hexadec-2-enoyl-[acp] + H2O (R04544, EC 4.2.1.59). Catalysed by 3-hydroxyacyl-[acyl-carrier-protein] dehydratase: fabZ.
Step 28: trans-Hexadec-2-enoyl-[acp] <=> Hexadecanoyl-[acp]. Hexadecanoyl-[acp] + NAD+ <=> trans-Hexadec-2-enoyl-[acp] + NADH + H+ (R04969, EC 1.3.1.9). Catalysed by enoyl-[acyl-carrier protein] reductase I: fabI. Alternatively: Hexadecanoyl-[acp] + NADP+ <=> trans-Hexadec-2-enoyl-[acp] + NADPH + H+ (R04970, EC 1.3.1.10). Catalysed by enoyl-[acyl-carrier protein] reductase I: fabI.

Reaction sequence 2 (genes listed for only part of it)
Step 1: GTP <=> Formamidopyrimidine nucleoside triphosphate. GTP + H2O <=> Formamidopyrimidine nucleoside triphosphate (R00428, EC 3.5.4.16). Catalysed by GTP cyclohydrolase IB: NMO_0692.
Step 2: Formamidopyrimidine nucleoside triphosphate <=> 2,5-Diaminopyrimidine nucleoside triphosphate. Formamidopyrimidine nucleoside triphosphate + H2O <=> 2,5-Diaminopyrimidine nucleoside triphosphate + Formate (R05046, EC 3.5.4.16). Catalysed by GTP cyclohydrolase IB: NMO_0692.
Step 3: 2,5-Diaminopyrimidine nucleoside triphosphate <=> 2,5-Diamino-6-(5'-triphosphoryl-3',4'-trihydroxy-2'-oxopentyl)-amino-4-oxopyrimidine (R05048, EC 3.5.4.16). Catalysed by GTP cyclohydrolase IB: NMO_0692.
Step 4: 2,5-Diamino-6-(5'-triphosphoryl-3',4'-trihydroxy-2'-oxopentyl)-amino-4-oxopyrimidine <=> 7,8-Dihydroneopterin 3'-triphosphate. 7,8-Dihydroneopterin 3'-triphosphate + H2O <=> 2,5-Diamino-6-(5'-triphosphoryl-3',4'-trihydroxy-2'-oxopentyl)-amino-4-oxopyrimidine (R04639, EC 3.5.4.16). Catalysed by GTP cyclohydrolase IB: NMO_0692.
Step 5: 7,8-Dihydroneopterin 3'-triphosphate <=> Dihydroneopterin phosphate. 7,8-Dihydroneopterin 3'-triphosphate + H2O <=> Dihydroneopterin phosphate + Diphosphate (R04638, EC 3.6.1.67). Catalysed by dihydroneopterin triphosphate diphosphatase: ntpA (NMO_0528).
Step 6: Dihydroneopterin phosphate <=> 7,8-Dihydroneopterin. Reaction R04621. No gene is listed for this step.
Step 7: 7,8-Dihydroneopterin <=> 6-(Hydroxymethyl)-7,8-dihydropterin. 7,8-Dihydroneopterin <=> Glycolaldehyde + 6-(Hydroxymethyl)-7,8-dihydropterin (R03504, EC 4.1.2.25). Catalysed by 7,8-dihydroneopterin aldolase/epimerase/oxygenase: folB (NMO_0965).
Step 8: 6-(Hydroxymethyl)-7,8-dihydropterin <=> 6-Hydroxymethyl-7,8-dihydropterin diphosphate. ATP + 6-(Hydroxymethyl)-7,8-dihydropterin <=> AMP + 6-Hydroxymethyl-7,8-dihydropterin diphosphate (R03503, EC 2.7.6.3). Catalysed by 2-amino-4-hydroxy-6-hydroxymethyldihydropteridine diphosphokinase: folK (NMO_0636).
Step 9: From the product of step 7: 6-(Hydroxymethyl)-7,8-dihydropterin <=> Dihydropteroate. 6-(Hydroxymethyl)-7,8-dihydropterin + 4-Aminobenzoate <=> Dihydropteroate + H2O (R03066, EC 2.5.1.15). Catalysed by dihydropteroate synthase: dhpS (NMO_1510).
Step 10: From the product of step 8: 6-Hydroxymethyl-7,8-dihydropterin diphosphate <=> Dihydropteroate. 6-Hydroxymethyl-7,8-dihydropterin diphosphate + 4-Aminobenzoate <=> Diphosphate + Dihydropteroate (R03067, EC 2.5.1.15). Catalysed by dihydropteroate synthase: dhpS.
Step 11: Dihydropteroate <=> Dihydrofolate. ATP + Dihydropteroate + L-Glutamate <=> ADP + Orthophosphate + Dihydrofolate (R02237, EC 6.3.2.12, 6.3.2.17). Catalysed by dihydrofolate synthase / folylpolyglutamate synthase: folC (NMO_0585).
Step 12: Dihydrofolate <=> Tetrahydrofolate. Tetrahydrofolate + NAD+ <=> Dihydrofolate + NADH + H+ (R00936, EC 1.5.1.3). Catalysed by dihydrofolate reductase: folA (NMO_1732). Alternatively: Tetrahydrofolate + NADP+ <=> Dihydrofolate + NADPH + H+ (R00939, EC 1.5.1.3). Catalysed by dihydrofolate reductase: folA.

Reaction sequence 3
Step 1: beta-D-Glucose 6-phosphate <=> D-Glucono-1,5-lactone 6-phosphate. beta-D-Glucose 6-phosphate + NADP+ <=> D-Glucono-1,5-lactone 6-phosphate + NADPH + H+ (R02736, EC 1.1.1.363, 1.1.1.49). Catalysed by glucose-6-phosphate 1-dehydrogenase: zwf (NMO_1234). Alternatively: beta-D-Glucose 6-phosphate + NAD+ <=> D-Glucono-1,5-lactone 6-phosphate + NADH + H+ (R10907, EC 1.1.1.363). Catalysed by glucose-6-phosphate 1-dehydrogenase: zwf.
Step 2: D-Glucono-1,5-lactone 6-phosphate <=> 6-Phospho-D-gluconate. D-Glucono-1,5-lactone 6-phosphate + H2O <=> 6-Phospho-D-gluconate (R02035, EC 3.1.1.31). Catalysed by 6-phosphogluconolactonase: pgl (NMO_1233).
Step 3: 6-Phospho-D-gluconate <=> D-Ribulose 5-phosphate. 6-Phospho-D-gluconate + NADP+ <=> D-Ribulose 5-phosphate + CO2 + NADPH + H+ (R01528, EC 1.1.1.44). Catalysed by 6-phosphogluconate dehydrogenase: gnd (NMO_0001). Alternatively: 6-Phospho-D-gluconate + NAD+ <=> D-Ribulose 5-phosphate + CO2 + NADH + H+ (R10221, EC 1.1.1.343). Catalysed by 6-phosphogluconate dehydrogenase: gnd.
Step 4: D-Ribulose 5-phosphate <=> D-Xylulose 5-phosphate (R01529, EC 5.1.3.1). Catalysed by ribulose-phosphate 3-epimerase: rpe (NMO_1057).
Step 5: From the product of step 3: D-Ribulose 5-phosphate <=> D-Ribose 5-phosphate. D-Ribose 5-phosphate <=> D-Ribulose 5-phosphate (R01056, EC 5.3.1.6). Catalysed by ribose 5-phosphate isomerase A: rpiA (NMO_1332).
Step 6: D-Ribose 5-phosphate + D-Xylulose 5-phosphate <=> Sedoheptulose 7-phosphate + D-Glyceraldehyde 3-phosphate. Sedoheptulose 7-phosphate + D-Glyceraldehyde 3-phosphate <=> D-Ribose 5-phosphate + D-Xylulose 5-phosphate (R01641, EC 2.2.1.1). Catalysed by transketolase: tkt (NMO_1289).
Step 7: Sedoheptulose 7-phosphate + D-Glyceraldehyde 3-phosphate <=> D-Erythrose 4-phosphate + D-Fructose 6-phosphate (R08575, EC 2.2.1.2). Catalysed by transaldolase: tal (NMO_1689).
Step 8: D-Erythrose 4-phosphate + D-Xylulose 5-phosphate <=> D-Fructose 6-phosphate + D-Glyceraldehyde 3-phosphate. D-Fructose 6-phosphate + D-Glyceraldehyde 3-phosphate <=> D-Erythrose 4-phosphate + D-Xylulose 5-phosphate (R01067, EC 2.2.1.1). Catalysed by transketolase: tkt.
Step 9: D-Fructose 6-phosphate <=> alpha-D-Glucose 6-phosphate. alpha-D-Glucose 6-phosphate <=> D-Fructose 6-phosphate (R13199, EC 5.3.1.9). Catalysed by glucose-6-phosphate isomerase: pgi1 (NMO_1230), pgi2 (NMO_1707).
Step 10: alpha-D-Glucose 6-phosphate <=> beta-D-Glucose 6-phosphate (R02739, EC 5.3.1.9). Catalysed by glucose-6-phosphate isomerase: pgi1, pgi2.

Reaction sequence 4
Step 1: Acetyl-CoA + Oxaloacetate <=> Citrate. Citrate + CoA <=> Acetyl-CoA + H2O + Oxaloacetate (R00351, EC 2.3.3.1, 2.3.3.5). Catalysed by citrate synthase: gltA (NMO_0850); 2-methylcitrate synthase: prpC (NMO_1610).
Step 2: Citrate <=> Isocitrate. Citrate <=> cis-Aconitate + H2O (R01325, EC 4.2.1.3). Catalysed by aconitate hydratase 2 / 2-methylisocitrate dehydratase: acnB (NMO_1383). Then: Isocitrate <=> cis-Aconitate + H2O (R01900, EC 4.2.1.3). Catalysed by aconitate hydratase 2 / 2-methylisocitrate dehydratase: acnB. Alternatively: Citrate <=> Isocitrate (R01324, EC 4.2.1.3). Catalysed by aconitate hydratase 2 / 2-methylisocitrate dehydratase: acnB.
Step 3: Isocitrate <=> 2-Oxoglutarate. Isocitrate + NADP+ <=> Oxalosuccinate + NADPH + H+ (R01899, EC 1.1.1.42). Catalysed by isocitrate dehydrogenase: icd (NMO_0815). Then: Oxalosuccinate <=> 2-Oxoglutarate + CO2 (R00268, EC 1.1.1.42). Catalysed by isocitrate dehydrogenase: icd. Alternatively: Isocitrate + NADP+ <=> 2-Oxoglutarate + CO2 + NADPH + H+ (R00267, EC 1.1.1.42). Catalysed by isocitrate dehydrogenase: icd.
Step 4: 2-Oxoglutarate + Enzyme N6-(lipoyl)lysine => [Dihydrolipoyllysine-residue succinyltransferase] S-succinyldihydrolipoyllysine. 2-Oxoglutarate + Thiamin diphosphate <=> 3-Carboxy-1-hydroxypropyl-ThPP + CO2 (R00621, EC 1.2.4.2). Catalysed by 2-oxoglutarate dehydrogenase E1 component: sucA (NMO_0851). Then: 3-Carboxy-1-hydroxypropyl-ThPP + Enzyme N6-(lipoyl)lysine <=> [Dihydrolipoyllysine-residue succinyltransferase] S-succinyldihydrolipoyllysine + Thiamin diphosphate (R03316, EC 1.2.4.2). Catalysed by 2-oxoglutarate dehydrogenase E1 component: sucA. Alternatively: 2-Oxoglutarate + Enzyme N6-(lipoyl)lysine <=> [Dihydrolipoyllysine-residue succinyltransferase] S-succinyldihydrolipoyllysine + CO2 (R01700, EC 1.2.4.2). Catalysed by 2-oxoglutarate dehydrogenase E1 component: sucA.
Step 5: [Dihydrolipoyllysine-residue succinyltransferase] S-succinyldihydrolipoyllysine => Succinyl-CoA + Enzyme N6-(dihydrolipoyl)lysine. Succinyl-CoA + Enzyme N6-(dihydrolipoyl)lysine <=> CoA + [Dihydrolipoyllysine-residue succinyltransferase] S-succinyldihydrolipoyllysine (R02570, EC 2.3.1.61). Catalysed by 2-oxoglutarate dehydrogenase E2 component (dihydrolipoamide succinyltransferase): sucB (NMO_0852).
Step 6: Enzyme N6-(dihydrolipoyl)lysine <=> Enzyme N6-(lipoyl)lysine. Enzyme N6-(dihydrolipoyl)lysine + NAD+ <=> Enzyme N6-(lipoyl)lysine + NADH + H+ (R07618, EC 1.8.1.4). Catalysed by dihydrolipoyl dehydrogenase: lpdA2 (NMO_0844), lpdA3 (NMO_0853), lpdA (NMO_1181).
Step 7: Succinyl-CoA <=> Succinate. ATP + Succinate + CoA <=> ADP + Orthophosphate + Succinyl-CoA (R00405, EC 6.2.1.5). Catalysed by succinyl-CoA synthetase alpha subunit: sucD (NMO_0856); succinyl-CoA synthetase beta subunit: sucC (NMO_0855).
Step 8: Succinate <=> Fumarate. Quinone + Succinate <=> Hydroquinone + Fumarate (R02164, EC 1.3.5.1). Catalysed by succinate dehydrogenase flavoprotein subunit: sdhA (NMO_0847); succinate dehydrogenase iron-sulfur subunit: sdhB (NMO_0848); succinate dehydrogenase cytochrome b subunit: sdhC (NMO_0845); succinate dehydrogenase membrane anchor subunit: sdhD (NMO_0846).
Step 9: Fumarate <=> (S)-Malate. (S)-Malate <=> Fumarate + H2O (R01082, EC 4.2.1.2). Catalysed by fumarate hydratase, class I: fumA (NMO_1440); fumarate hydratase, class II: fumC (NMO_1290).
Step 10: (S)-Malate <=> Oxaloacetate. (S)-Malate + Quinone <=> Oxaloacetate + Hydroquinone (R00361, EC 1.1.5.4). Catalysed by malate dehydrogenase (quinone): mqo (NMO_0071).

Reaction sequence 5
Step 1: Pyruvate <=> (S)-2-Acetolactate. (S)-2-Acetolactate + CO2 <=> 2 Pyruvate (R00226, EC 2.2.1.6). Catalysed by acetolactate synthase I/II/III large subunit: ilvI (NMO_1388); acetolactate synthase I/III small subunit: ilvH (NMO_1387).
Step 2: (S)-2-Acetolactate <=> 3-Hydroxy-3-methyl-2-oxobutanoic acid (R05071, EC 1.1.1.86). Catalysed by ketol-acid reductoisomerase: ilvC (NMO_1385).
Step 3: 3-Hydroxy-3-methyl-2-oxobutanoic acid => (R)-2,3-Dihydroxy-3-methylbutanoate. (R)-2,3-Dihydroxy-3-methylbutanoate + NADP+ <=> 3-Hydroxy-3-methyl-2-oxobutanoic acid + NADPH + H+ (R04440, EC 1.1.1.86). Catalysed by ketol-acid reductoisomerase: ilvC.
- Alternative to steps 2-3: (S)-2-Acetolactate => (R)-2,3-Dihydroxy-3-methylbutanoate. (R)-2,3-Dihydroxy-3-methylbutanoate + NADP+ <=> (S)-2-Acetolactate + NADPH + H+ (R04439, EC 1.1.1.86). Catalysed by ketol-acid reductoisomerase: ilvC.
Step 4: (R)-2,3-Dihydroxy-3-methylbutanoate <=> 3-Methyl-2-oxobutanoic acid. (R)-2,3-Dihydroxy-3-methylbutanoate <=> 3-Methyl-2-oxobutanoic acid + H2O (R04441, EC 4.2.1.9). Catalysed by dihydroxy-acid dehydratase: ilvD (NMO_1006).
Step 5: 3-Methyl-2-oxobutanoic acid <=> L-Valine. L-Valine + 2-Oxoglutarate <=> 3-Methyl-2-oxobutanoic acid + L-Glutamate (R01214, EC 2.6.1.42). Catalysed by branched-chain amino acid aminotransferase: ilvE (NMO_1704).
Step 6: New starting compound: 2-Oxobutanoate <=> (S)-2-Aceto-2-hydroxybutanoate. Pyruvate + 2-Oxobutanoate <=> (S)-2-Aceto-2-hydroxybutanoate + CO2 (R08648, EC 2.2.1.6). Catalysed by acetolactate synthase I/II/III large subunit: ilvI; acetolactate synthase I/III small subunit: ilvH.
Step 7: (S)-2-Aceto-2-hydroxybutanoate <=> (R)-3-Hydroxy-3-methyl-2-oxopentanoate (R05069, EC 1.1.1.86). Catalysed by ketol-acid reductoisomerase: ilvC.
Step 8: (R)-3-Hydroxy-3-methyl-2-oxopentanoate => (R)-2,3-Dihydroxy-3-methylpentanoate. (R)-2,3-Dihydroxy-3-methylpentanoate + NADP+ <=> (R)-3-Hydroxy-3-methyl-2-oxopentanoate + NADPH + H+ (R05068, EC 1.1.1.86). Catalysed by ketol-acid reductoisomerase: ilvC.
Step 9: (R)-2,3-Dihydroxy-3-methylpentanoate <=> (S)-3-Methyl-2-oxopentanoic acid. (R)-2,3-Dihydroxy-3-methylpentanoate <=> (S)-3-Methyl-2-oxopentanoic acid + H2O (R05070, EC 4.2.1.9). Catalysed by dihydroxy-acid dehydratase: ilvD.
Step 10: (S)-3-Methyl-2-oxopentanoic acid <=> L-Isoleucine. L-Isoleucine + 2-Oxoglutarate <=> (S)-3-Methyl-2-oxopentanoic acid + L-Glutamate (R02199, EC 2.6.1.42). Catalysed by branched-chain amino acid aminotransferase: ilvE.

Reaction sequence 6
Step 1: 5-Phospho-alpha-D-ribose 1-diphosphate + L-Glutamine <=> 5-Phosphoribosylamine. 5-Phosphoribosylamine + Diphosphate + L-Glutamate <=> L-Glutamine + 5-Phospho-alpha-D-ribose 1-diphosphate + H2O (R01072, EC 2.4.2.14). Catalysed by amidophosphoribosyltransferase: purF (NMO_0582).
Step 2: 5-Phosphoribosylamine <=> 5'-Phosphoribosylglycinamide. ATP + 5-Phosphoribosylamine + Glycine <=> ADP + Orthophosphate + 5'-Phosphoribosylglycinamide (R04144, EC 6.3.4.13). Catalysed by phosphoribosylamine---glycine ligase: purD (NMO_0027).
Step 3: 5'-Phosphoribosylglycinamide <=> 5'-Phosphoribosyl-N-formylglycinamide. 10-Formyltetrahydrofolate + 5'-Phosphoribosylglycinamide <=> Tetrahydrofolate + 5'-Phosphoribosyl-N-formylglycinamide (R04325, EC 2.1.2.2). Catalysed by phosphoribosylglycinamide formyltransferase 1: purN (NMO_1377).
Step 4: 5'-Phosphoribosyl-N-formylglycinamide <=> 2-(Formamido)-N1-(5'-phosphoribosyl)acetamidine. ATP + 5'-Phosphoribosyl-N-formylglycinamide + L-Glutamine + H2O <=> ADP + Orthophosphate + 2-(Formamido)-N1-(5'-phosphoribosyl)acetamidine + L-Glutamate (R04463, EC 6.3.5.3). Catalysed by phosphoribosylformylglycinamidine synthase: purL (NMO_0171).
Step 5: 2-(Formamido)-N1-(5'-phosphoribosyl)acetamidine <=> Aminoimidazole ribotide. ATP + 2-(Formamido)-N1-(5'-phosphoribosyl)acetamidine <=> ADP + Orthophosphate + Aminoimidazole ribotide (R04208, EC 6.3.3.1). Catalysed by phosphoribosylformylglycinamidine cyclo-ligase: purM (NMO_1065).
Step 6: Aminoimidazole ribotide <=> 5-Carboxyamino-1-(5-phospho-D-ribosyl)imidazole. ATP + Aminoimidazole ribotide + HCO3- <=> ADP + Orthophosphate + 5-Carboxyamino-1-(5-phospho-D-ribosyl)imidazole (R07404, EC 6.3.4.18). Catalysed by 5-(carboxyamino)imidazole ribonucleotide synthase: purK (NMO_0949).
Step 7: 5-Carboxyamino-1-(5-phospho-D-ribosyl)imidazole <=> 1-(5-Phospho-D-ribosyl)-5-amino-4-imidazolecarboxylate (R07405, EC 5.4.99.18). Catalysed by 5-(carboxyamino)imidazole ribonucleotide mutase: purE (NMO_1271).
Step 8: 1-(5-Phospho-D-ribosyl)-5-amino-4-imidazolecarboxylate <=> 1-(5'-Phosphoribosyl)-5-amino-4-(N-succinocarboxamide)-imidazole. ATP + 1-(5-Phospho-D-ribosyl)-5-amino-4-imidazolecarboxylate + L-Aspartate <=> ADP + Orthophosphate + 1-(5'-Phosphoribosyl)-5-amino-4-(N-succinocarboxamide)-imidazole (R04591, EC 6.3.2.6). Catalysed by phosphoribosylaminoimidazole-succinocarboxamide synthase: purC (NMO_0646).
Step 9: 1-(5'-Phosphoribosyl)-5-amino-4-(N-succinocarboxamide)-imidazole <=> 1-(5'-Phosphoribosyl)-5-amino-4-imidazolecarboxamide. 1-(5'-Phosphoribosyl)-5-amino-4-(N-succinocarboxamide)-imidazole <=> Fumarate + 1-(5'-Phosphoribosyl)-5-amino-4-imidazolecarboxamide (R04559, EC 4.3.2.2). Catalysed by adenylosuccinate lyase: purB (NMO_1754).
Step 10: 1-(5'-Phosphoribosyl)-5-amino-4-imidazolecarboxamide <=> 1-(5'-Phosphoribosyl)-5-formamido-4-imidazolecarboxamide. 10-Formyltetrahydrofolate + 1-(5'-Phosphoribosyl)-5-amino-4-imidazolecarboxamide <=> Tetrahydrofolate + 1-(5'-Phosphoribosyl)-5-formamido-4-imidazolecarboxamide (R04560, EC 2.1.2.3). Catalysed by phosphoribosylaminoimidazolecarboxamide formyltransferase / IMP cyclohydrolase: purH (NMO_0883).
Step 11: 1-(5'-Phosphoribosyl)-5-formamido-4-imidazolecarboxamide <=> IMP. IMP + H2O <=> 1-(5'-Phosphoribosyl)-5-formamido-4-imidazolecarboxamide (R01127, EC 3.5.4.10). Catalysed by phosphoribosylaminoimidazolecarboxamide formyltransferase / IMP cyclohydrolase: purH.

Reaction sequence 7
Step 1: L-Aspartate <=> 4-Phospho-L-aspartate. ATP + L-Aspartate <=> ADP + 4-Phospho-L-aspartate (R00480, EC 2.7.2.4). Catalysed by aspartate kinase: lysC (NMO_1322).
Step 2: 4-Phospho-L-aspartate <=> L-Aspartate 4-semialdehyde. L-Aspartate 4-semialdehyde + Orthophosphate + NADP+ <=> 4-Phospho-L-aspartate + NADPH + H+ (R02291, EC 1.2.1.11). Catalysed by aspartate-semialdehyde dehydrogenase: NMO_0088.
Step 3: L-Aspartate 4-semialdehyde <=> (2S,4S)-4-Hydroxy-2,3,4,5-tetrahydrodipicolinate. L-Aspartate 4-semialdehyde + Pyruvate <=> (2S,4S)-4-Hydroxy-2,3,4,5-tetrahydrodipicolinate + H2O (R10147, EC 4.3.3.7). Catalysed by 4-hydroxy-tetrahydrodipicolinate synthase: dapA (NMO_0824).
Step 4: (2S,4S)-4-Hydroxy-2,3,4,5-tetrahydrodipicolinate <=> 2,3,4,5-Tetrahydrodipicolinate. 2,3,4,5-Tetrahydrodipicolinate + NAD+ + H2O <=> (2S,4S)-4-Hydroxy-2,3,4,5-tetrahydrodipicolinate + NADH + H+ (R04198, EC 1.17.1.8). Catalysed by 4-hydroxy-tetrahydrodipicolinate reductase: dapB (NMO_1837). Alternatively: 2,3,4,5-Tetrahydrodipicolinate + NADP+ + H2O <=> (2S,4S)-4-Hydroxy-2,3,4,5-tetrahydrodipicolinate + NADPH + H+ (R04199, EC 1.17.1.8). Catalysed by 4-hydroxy-tetrahydrodipicolinate reductase: dapB.
Step 5: 2,3,4,5-Tetrahydrodipicolinate <=> N-Succinyl-2-L-amino-6-oxoheptanedioate. Succinyl-CoA + 2,3,4,5-Tetrahydrodipicolinate + H2O <=> CoA + N-Succinyl-2-L-amino-6-oxoheptanedioate (R04365, EC 2.3.1.117). Catalysed by 2,3,4,5-tetrahydropyridine-2,6-dicarboxylate N-succinyltransferase: dapD (NMO_1706).
Step 6: N-Succinyl-2-L-amino-6-oxoheptanedioate <=> N-Succinyl-LL-2,6-diaminoheptanedioate. N-Succinyl-LL-2,6-diaminoheptanedioate + 2-Oxoglutarate <=> N-Succinyl-2-L-amino-6-oxoheptanedioate + L-Glutamate (R04475, EC 2.6.1.17). Catalysed by acetylornithine/N-succinyldiaminopimelate aminotransferase: argD (NMO_1210); N-succinyldiaminopimelate aminotransferase: NMO_0770.
Step 7: N-Succinyl-LL-2,6-diaminoheptanedioate <=> LL-2,6-Diaminoheptanedioate. N-Succinyl-LL-2,6-diaminoheptanedioate + H2O <=> Succinate + LL-2,6-Diaminoheptanedioate (R02734, EC 3.5.1.18). Catalysed by succinyl-diaminopimelate desuccinylase: dapE (NMO_1351).
Step 8: LL-2,6-Diaminoheptanedioate <=> meso-2,6-Diaminoheptanedioate (R02735, EC 5.1.1.7). Catalysed by diaminopimelate epimerase: dapF (NMO_0650).
Step 9: meso-2,6-Diaminoheptanedioate <=> L-Lysine. meso-2,6-Diaminoheptanedioate <=> L-Lysine + CO2 (R00451, EC 4.1.1.20). Catalysed by diaminopimelate decarboxylase: lysA (NMO_0185).

Reaction sequence 8
Step 1: L-Glutamate <=> L-Glutamyl-tRNA(Glu). tRNA(Glu) + L-Glutamate + ATP <=> L-Glutamyl-tRNA(Glu) + Diphosphate + AMP (R05578, EC 6.1.1.17). Catalysed by glutamyl-tRNA synthetase: gltX (NMO_0014).
Step 2: L-Glutamyl-tRNA(Glu) <=> (S)-4-Amino-5-oxopentanoate. L-Glutamyl-tRNA(Glu) + NADPH + H+ <=> (S)-4-Amino-5-oxopentanoate + tRNA(Glu) + NADP+ (R04109, EC 1.2.1.70). Catalysed by glutamyl-tRNA reductase: hemA (NMO_0459).

Name of this pathway: Metabolic pathways - Neisseria meningitidis alpha14 (cnl strain)
KEGG pathway nmi01100
Class: Pathway map
